S33_minglc_871_04-11-2021 (andreas-wagner-uzh/community-assembly-2022): Methane metabolism
Organism: an organism or community that the file does not name
5 reactions.
The model file names no subsystems; reactions are grouped by the subsystem or pathway that their identifiers have in BiGG, VMH, KEGG or MetaCyc, so a group may be only a fragment of its pathway.

reaction | equation | compartment | EC | gene rule | PMID
rxn03899 | NADH + O2 + H+ + tma => H2O + NAD + tmao | cytosol | - | - | -
hydrogen:N5,N10-methenyltetraydromethanopterin oxidoreductase | H2 + 5,10-Methenyltetrahydromethanopterin <=> H+ + 5,10-Methylenetetrahydromethanopterin | cytosol | - | - | -
S-(hydroxymethyl)glutathione dehydrogenase | NAD + hmgth => NADH + H+ + Sfglutth | cytosol | - | - | -
D-Xylulose-5-phosphate:formaldehyde glycolaldehydetransferase | Formaldehyde + D-Xylulose5-phosphate => Glyceraldehyde3-phosphate + dha | cytosol | - | - | -
D-Fructose-1,6-bisphosphate D-glyceraldehyde-3-phosphate-lyase | Glycerone-phosphate + Glyceraldehyde3-phosphate => D-fructose-1,6-bisphosphate | cytosol | - | - | -